alpha-Linolenic acid metabolism in Acinetobacter calcoaceticus (strain PHEA-2)
Subsystem of Path2Models BMID000000141987, a genome-scale metabolic model of Acinetobacter calcoaceticus (strain PHEA-2). It holds 12 reactions and 24 genes.
The model assigns no subsystems; reactions are grouped by the KEGG pathway of their KEGG reaction, so a group may be only a fragment of its pathway. Arrows are two-way because the pipeline did not curate directions.

reaction | equation | compartment | EC | gene rule | PMID
R07859 | alpha-linolenate + 1-acylglycerophosphocholine ⇌ a 1,2-diacyl-sn-glycero-3-phosphocholine + H2O | intracellular | 3.1.1.4 | pldA or MetaCyc_GH86_1412_MONOMER | -
R07860 | 2-acylglycerophosphocholine + alpha-linolenate ⇌ a 1,2-diacyl-sn-glycero-3-phosphocholine + H2O | intracellular | 3.1.1.32 | pldA | -
R07899 | CoA + OPC4-3-ketoacyl-CoA ⇌ acetyl-CoA(4-) + jasmonoyl-CoA | intracellular | 2.3.1.16 | MetaCyc_GH86_702_MONOMER or MetaCyc_GH86_1340_MONOMER or MetaCyc_GH86_1381_MONOMER or MetaCyc_GH86_3276_MONOMER | -
R07902 | H2O + jasmonoyl-CoA ⇌ H(+) + CoA + (+)-7-iso-jasmonate | intracellular | 3.1.2.20, 3.2.1.- | MetaCyc_GH86_2598_MONOMER or MetaCyc_GH86_3284_MONOMER | -
R07891 | CoA + OPC8-3-ketoacyl-CoA ⇌ acetyl-CoA(4-) + OPC6-CoA | intracellular | 2.3.1.16 | MetaCyc_GH86_702_MONOMER or MetaCyc_GH86_1340_MONOMER or MetaCyc_GH86_1381_MONOMER or MetaCyc_GH86_3276_MONOMER | -
R07895 | CoA + OPC6-3-ketoacyl-CoA ⇌ acetyl-CoA(4-) + OPC4-CoA | intracellular | 2.3.1.16 | MetaCyc_GH86_702_MONOMER or MetaCyc_GH86_1340_MONOMER or MetaCyc_GH86_1381_MONOMER or MetaCyc_GH86_3276_MONOMER | -
R07889 | H2O + OPC8-trans-2-enoyl-CoA ⇌ OPC8-3-hydroxyacyl-CoA | intracellular | 4.2.1.17, 4.2.1.74 | MetaCyc_GH86_226_MONOMER or MetaCyc_GH86_692_MONOMER or MetaCyc_GH86_699_MONOMER or MetaCyc_GH86_700_MONOMER or MetaCyc_GH86_739_MONOMER or MetaCyc_GH86_746_MONOMER or MetaCyc_GH86_760_MONOMER or MetaCyc_GH86_970_MONOMER or MetaCyc_GH86_2040_MONOMER or MetaCyc_GH86_2507_MONOMER or MetaCyc_GH86_3087_MONOMER or MetaCyc_GH86_3088_MONOMER or MetaCyc_GH86_3552_MONOMER | -
R07890 | H(+) + NADH(2-) + OPC8-3-ketoacyl-CoA ⇌ OPC8-3-hydroxyacyl-CoA + NAD(+) | intracellular | 1.1.1.211, 1.1.1.35 | MetaCyc_GH86_701_MONOMER or MetaCyc_GH86_744_MONOMER or MetaCyc_GH86_1647_MONOMER | -
R07894 | H(+) + NADH(2-) + OPC6-3-ketoacyl-CoA ⇌ OPC6-3-hydroxyacyl-CoA + NAD(+) | intracellular | 1.1.1.211, 1.1.1.35 | MetaCyc_GH86_701_MONOMER or MetaCyc_GH86_744_MONOMER or MetaCyc_GH86_1647_MONOMER | -
R07893 | H2O + OPC6-trans-2-enoyl-CoA ⇌ OPC6-3-hydroxyacyl-CoA | intracellular | 4.2.1.17, 4.2.1.74 | MetaCyc_GH86_226_MONOMER or MetaCyc_GH86_692_MONOMER or MetaCyc_GH86_699_MONOMER or MetaCyc_GH86_700_MONOMER or MetaCyc_GH86_739_MONOMER or MetaCyc_GH86_746_MONOMER or MetaCyc_GH86_760_MONOMER or MetaCyc_GH86_970_MONOMER or MetaCyc_GH86_2040_MONOMER or MetaCyc_GH86_2507_MONOMER or MetaCyc_GH86_3087_MONOMER or MetaCyc_GH86_3088_MONOMER or MetaCyc_GH86_3552_MONOMER | -
R07898 | H(+) + NADH(2-) + OPC4-3-ketoacyl-CoA ⇌ OPC4-3-hydroxyacyl-CoA + NAD(+) | intracellular | 1.1.1.211, 1.1.1.35 | MetaCyc_GH86_701_MONOMER or MetaCyc_GH86_744_MONOMER or MetaCyc_GH86_1647_MONOMER | -
R07897 | H2O + OPC4-trans-2-enoyl-CoA ⇌ OPC4-3-hydroxyacyl-CoA | intracellular | 4.2.1.17, 4.2.1.74 | MetaCyc_GH86_226_MONOMER or MetaCyc_GH86_692_MONOMER or MetaCyc_GH86_699_MONOMER or MetaCyc_GH86_700_MONOMER or MetaCyc_GH86_739_MONOMER or MetaCyc_GH86_746_MONOMER or MetaCyc_GH86_760_MONOMER or MetaCyc_GH86_970_MONOMER or MetaCyc_GH86_2040_MONOMER or MetaCyc_GH86_2507_MONOMER or MetaCyc_GH86_3087_MONOMER or MetaCyc_GH86_3088_MONOMER or MetaCyc_GH86_3552_MONOMER | -